2585118.3 (emmamglass/ProbioticsAndWomensHealth): Fatty Acid Degradation
Organism: Alistipes communis
6 reactions and 4 genes.
The model file names no subsystems; reactions are grouped by the subsystem or pathway that their identifiers have in BiGG, VMH, KEGG or MetaCyc, so a group may be only a fragment of its pathway.
Identifiers like lkm:EFP84_03675 are KEGG genes, often of other species, which seem to stand in for this genome's matching genes.

reaction | equation | compartment | EC | gene rule | PMID
Butanoyl-CoA:oxygen 2-oxidoreductase | FAD + Butyryl-CoA <=> Crotonyl-CoA + FADH2 | cytosol | 1.3.3.6, 1.3.8.1, 1.3.99.- | lkm:EFP84_03675 or fnu:FN1424 | -
Lauroyl-CoA:(acceptor) 2,3-oxidoreductase | (2E)-Dodecenoyl-CoA + FADH2 => Lauroyl-CoA + FAD | cytosol | 1.3.3.6, 1.3.99.-, 1.3.99.13 | lkm:EFP84_03675 | -
Octanoyl-CoA:oxygen 2-oxidoreductase | (2E)-Octenoyl-CoA + FADH2 => Octanoyl-CoA + FAD | cytosol | 1.3.3.6, 1.3.99.-, 1.3.99.13 | lkm:EFP84_03675 | -
Decanoyl-CoA:(acceptor) 2,3-oxidoreductase | (2E)-Decenoyl-CoA + FADH2 => Decanoyl-CoA + FAD | cytosol | 1.3.3.6, 1.3.99.-, 1.3.99.13 | lkm:EFP84_03675 | -
primary_alcohol:NAD+ oxidoreductase | 1-Alcohol + NAD <=> NADH + H+ + RCHO | cytosol | 1.1.1.1, 1.1.1.71 | lfu:HR49_11570 | -
Aldehyde:NAD+ oxidoreductase | H2O + NAD + RCHO <=> Fatty acid + NADH + 2 H+ | cytosol | 1.2.1.3, 1.2.1.5 | acou:A5CBH24_24920 | -

Genes: lkm:EFP84_03675, fnu:FN1424, lfu:HR49_11570, acou:A5CBH24_24920